One subsystem of all_models_refined (auz107/DS_Lab), a genome-scale metabolic model of Komagataella pastoris: 248 reactions.
The model file names no subsystems; reactions are grouped by the subsystem or pathway that their identifiers have in BiGG, VMH, KEGG or MetaCyc, so a group may be only a fragment of its pathway.

1. R00017
   Ubiquinone 6 C39H58O4 [mitochondrion] + dhorS [cytosol] -> Ubiquinol 6 C39H60O4 [mitochondrion] + Orotate C5H3N2O4 [cytosol]

2. R00027
   ADP C10H12N5O10P2 [mitochondrion] + 3 H+ [cytosol] + Phosphate [mitochondrion] -> ATP C10H12N5O13P3 [mitochondrion] + 2 H+ [mitochondrion] + H2O [mitochondrion]

3. R00037
   a_2dda7p [cytosol] <-> a_2dda7p [mitochondrion]

4. R00038
   a_2dhp [cytosol] <-> a_2dhp [mitochondrion]

5. R00048
   a_2mbald [cytosol] <-> a_2mbald [mitochondrion]

6. R00050
   a_2mbtoh [cytosol] <-> a_2mbtoh [mitochondrion]

7. R00052
   a_2mppal [cytosol] <-> a_2mppal [mitochondrion]

8. R00053
   a_2obut [cytosol] <-> a_2obut [mitochondrion]

9. R00054
   a_2oxoadp [mitochondrion] -> a_2oxoadp [cytosol]

10. R00056
   a_2phetoh [mitochondrion] <-> a_2phetoh [cytosol]

11. R00059
   a_34hpp [cytosol] + H+ [cytosol] <-> a_34hpp [mitochondrion] + H+ [mitochondrion]

12. R00060
   a_34hpp [cytosol] + H+ [cytosol] <-> a_34hpp [peroxisome] + H+ [peroxisome]

13. R00062
   a_3c3hmp [cytosol] <-> a_3c3hmp [mitochondrion]

14. R00063
   a_3c4mop [cytosol] <-> a_3c4mop [mitochondrion]

15. R00065
   a_3dh5hpb [cytosol] <-> a_3dh5hpb [mitochondrion]

16. R00071
   a_3mbald [cytosol] <-> a_3mbald [mitochondrion]

17. R00073
   a_3mob [cytosol] <-> a_3mob [mitochondrion]

18. R00076
   a_3mop [cytosol] <-> a_3mop [mitochondrion]

19. R00077
   a_3ophb_5 [cytosol] <-> a_3ophb_5 [mitochondrion]

20. R00080
   a_4abut [cytosol] <-> a_4abut [mitochondrion]

21. R00082
   a_4abz [cytosol] <-> a_4abz [mitochondrion]

22. R00083
   a_4H2Oglt [cytosol] <-> a_4H2Oglt [mitochondrion]

23. R00084
   a_4H2Oglt [cytosol] <-> a_4H2Oglt [peroxisome]

24. R00087
   a_4hbz [cytosol] <-> a_4hbz [mitochondrion]

25. R00089
   a_4hproLT [cytosol] <-> a_4hproLT [mitochondrion]

26. R00092
   a_5aop [cytosol] <-> a_5aop [mitochondrion]

27. R00093
   a_6pgl [cytosol] <-> a_6pgl [endoplasmic reticulum]

28. R00112
   Acetaldehyde [mitochondrion] <-> Acetaldehyde [cytosol]

29. R00115
   Acetyl-CoA [cytosol] <-> Acetyl-CoA [nucleus]

30. R00141
   O Acetylcarnitine C9H17NO4 [peroxisome] -> O Acetylcarnitine C9H17NO4 [cytosol]

31. R00140
   O Acetylcarnitine C9H17NO4 [cytosol] -> O Acetylcarnitine C9H17NO4 [mitochondrion]

32. R00338
   O Acetylcarnitine C9H17NO4 [cytosol] + L-Carnitine [mitochondrion] -> O Acetylcarnitine C9H17NO4 [mitochondrion] + L-Carnitine [cytosol]

33. R00339
   L-Carnitine [cytosol] + O Acetylcarnitine C9H17NO4 [peroxisome] -> O Acetylcarnitine C9H17NO4 [cytosol] + L-Carnitine [peroxisome]

34. R00341
   L-Carnitine [cytosol] -> L-Carnitine [peroxisome]

35. R00146
   Acetate [cytosol] <-> Acetate [mitochondrion]

36. R00147
   Acetate [cytosol] <-> Acetate [peroxisome]

37. R00152
   Adenine [cytosol] <-> Adenine [mitochondrion]

38. R00171
   S-Adenosyl-L-homocysteine [cytosol] <-> S-Adenosyl-L-homocysteine [mitochondrion]

39. R00187
   alaL [mitochondrion] -> alaL [cytosol]

40. R00222
   S-Adenosyl-L-methionine [cytosol] <-> S-Adenosyl-L-methionine [mitochondrion]

41. R00228
   AMP C10H12N5O7P [nucleus] <-> AMP C10H12N5O7P [cytosol]

42. R00242
   H+ [cytosol] + argL [cytosol] <-> H+ [mitochondrion] + argL [mitochondrion]

43. R00244
   H+ [vacuole] + argL [cytosol] -> H+ [cytosol] + argL [vacuole]

44. R00267
   aspL [vacuole] + H+ [vacuole] -> aspL [cytosol] + H+ [cytosol]

45. R00260
   aspL [cytosol] + gluL [peroxisome] <-> gluL [cytosol] + aspL [peroxisome]

46. R00259
   aspL [mitochondrion] + gluL [cytosol] -> aspL [cytosol] + gluL [mitochondrion]

47. R00262
   aspL [cytosol] + FAD [mitochondrion] -> Iminoaspartate [cytosol] + H+ [cytosol] + FADH2 [mitochondrion]

48. R00263
   aspL [cytosol] + H+ [cytosol] <-> aspL [mitochondrion] + H+ [mitochondrion]

49. R00264
   aspL [cytosol] + H+ [cytosol] <-> aspL [nucleus] + H+ [nucleus]

50. R00266
   aspL [nucleus] <-> aspL [cytosol]

51. R00626
   H+ [cytosol] + gluL [cytosol] <-> H+ [nucleus] + gluL [nucleus]

52. R00628
   Hydroxide ion HO [mitochondrion] + gluL [cytosol] -> Hydroxide ion HO [cytosol] + gluL [mitochondrion]

53. R00981
   Hydroxide ion HO [mitochondrion] + Phosphate [cytosol] <-> Hydroxide ion HO [cytosol] + Phosphate [mitochondrion]

54. R00630
   gluL [cytosol] -> gluL [mitochondrion]

55. R00274
   ATP C10H12N5O13P3 [cytosol] + AMP C10H12N5O7P [peroxisome] + H+ [peroxisome] -> ATP C10H12N5O13P3 [peroxisome] + AMP C10H12N5O7P [cytosol] + H+ [cytosol]

56. R00282
   ADP C10H12N5O10P2 [Golgi apparatus] + 3 H+ [cytosol] + Phosphate [Golgi apparatus] -> ATP C10H12N5O13P3 [Golgi apparatus] + H2O [Golgi apparatus] + 2 H+ [Golgi apparatus]

57. R00283
   ADP C10H12N5O10P2 [vacuole] + 3 H+ [cytosol] + Phosphate [vacuole] -> ATP C10H12N5O13P3 [vacuole] + H2O [vacuole] + 2 H+ [vacuole]

58. R00284
   ATP C10H12N5O13P3 [mitochondrion] + ADP C10H12N5O10P2 [cytosol] + H+ [cytosol] -> ATP C10H12N5O13P3 [cytosol] + ADP C10H12N5O10P2 [mitochondrion] + H+ [mitochondrion]

59. R00285
   ADP C10H12N5O10P2 [peroxisome] + ATP C10H12N5O13P3 [cytosol] + H+ [peroxisome] -> ATP C10H12N5O13P3 [peroxisome] + ADP C10H12N5O10P2 [cytosol] + H+ [cytosol]

60. R00306
   N-Carbamoyl-L-aspartate [nucleus] <-> N-Carbamoyl-L-aspartate [cytosol]

61. R00309
   Carbamoyl phosphate [cytosol] <-> Carbamoyl phosphate [nucleus]

62. R00311
   CDP C9H12N3O11P2 [cytosol] <-> CDP C9H12N3O11P2 [nucleus]

63. R00328
   CO2 [cytosol] <-> CO2 [Golgi apparatus]

64. R00329
   CO2 [cytosol] <-> CO2 [mitochondrion]

65. R00330
   CO2 [nucleus] <-> CO2 [cytosol]

66. R00331
   CO2 [cytosol] <-> CO2 [peroxisome]

67. R00332
   CO2 [cytosol] <-> CO2 [vacuole]

68. R00334
   CoA [cytosol] -> CoA [mitochondrion]

69. R00335
   CoA [cytosol] <-> CoA [nucleus]

70. R00340
   L-Carnitine [mitochondrion] -> L-Carnitine [cytosol]

71. R00351
   CMP C9H12N3O8P [mitochondrion] + 2 H+ [cytosol] + CTP C9H12N3O14P3 [cytosol] -> CTP C9H12N3O14P3 [mitochondrion] + CMP C9H12N3O8P [cytosol] + 2 H+ [mitochondrion]

72. R00360
   cystL [cytosol] <-> cystL [peroxisome]

73. R00368
   DADP C10H12N5O9P2 [cytosol] <-> DADP C10H12N5O9P2 [nucleus]

74. R00371
   DCDP C9H12N3O10P2 [cytosol] <-> DCDP C9H12N3O10P2 [nucleus]

75. R00382
   DGDP C10H12N5O10P2 [cytosol] <-> DGDP C10H12N5O10P2 [nucleus]

76. R00388
   Dihydroxyacetone phosphate [mitochondrion] -> Dihydroxyacetone phosphate [cytosol]

77. R00390
   7,8-Dihydrofolate [cytosol] <-> 7,8-Dihydrofolate [mitochondrion]

78. R00392
   Dihydroneopterin [cytosol] <-> Dihydroneopterin [mitochondrion]

79. R00396
   Dihydropteroate [cytosol] <-> Dihydropteroate [mitochondrion]

80. R00407
   lacD [cytosol] + H+ [cytosol] <-> lacD [mitochondrion] + H+ [mitochondrion]

81. R00406
   Pyruvate [mitochondrion] + lacD [cytosol] <-> Pyruvate [cytosol] + lacD [mitochondrion]

82. R01060
   Pyruvate [cytosol] + H+ [cytosol] <-> Pyruvate [mitochondrion] + H+ [mitochondrion]

83. R01061
   Pyruvate [cytosol] + H+ [cytosol] <-> Pyruvate [peroxisome] + H+ [peroxisome]

84. R00412
   GDP-D-mannose [cytosol] + Dolichol phosphate C15H27O4P [cytosol] -> GDP C10H12N5O11P2 [cytosol] + Dolichyl phosphate D mannose C21H38O9P [endoplasmic reticulum]

85. R00413
   H+ [cytosol] + Dolichol phosphate C15H27O4P [cytosol] <-> Dolichol phosphate C15H27O4P [endoplasmic reticulum] + H+ [endoplasmic reticulum]

86. R00425
   DUMP C9H11N2O8P [cytosol] <-> DUMP C9H11N2O8P [nucleus]

87. R00430
   Spermidine [cytosol] + Ubiquinone 6 C39H58O4 [mitochondrion] + H2O [cytosol] -> a_13dampp [cytosol] + Ubiquinol 6 C39H60O4 [mitochondrion] + a_4abutn [cytosol]

88. R00079
   a_4abutn [cytosol] <-> a_4abutn [mitochondrion]

89. R00431
   L erythro 4 Hydroxyglutamate C5H8NO5 [cytosol] <-> L erythro 4 Hydroxyglutamate C5H8NO5 [mitochondrion]

90. R00432
   L erythro 4 Hydroxyglutamate C5H8NO5 [cytosol] <-> L erythro 4 Hydroxyglutamate C5H8NO5 [peroxisome]

91. R00433
   D-Erythrose 4-phosphate [cytosol] <-> D-Erythrose 4-phosphate [mitochondrion]

92. R00447
   Ergosterol C28H44O [endoplasmic reticulum] <-> Ergosterol C28H44O [cytosol]

93. R00448
   Ergosta 5 7 22 24 28 tetraen 3beta ol C28H42O [cytosol] <-> Ergosta 5 7 22 24 28 tetraen 3beta ol C28H42O [endoplasmic reticulum]

94. R00452
   Ethanol [cytosol] <-> Ethanol [mitochondrion]

95. R00453
   c100 [cytosol] -> c100 [peroxisome]

96. R00454
   c120 [cytosol] -> c120 [peroxisome]

97. R00455
   c140 [cytosol] -> c140 [peroxisome]

98. R00456
   c141 [cytosol] -> c141 [peroxisome]

99. R00457
   c160 [cytosol] -> c160 [peroxisome]

100. R00458
   c161 [cytosol] -> c161 [peroxisome]

101. R00459
   c080 [cytosol] -> c080 [peroxisome]

102. R00460
   c120ACP [mitochondrion] -> c120ACP [cytosol]

103. R00461
   c140ACP [mitochondrion] -> c140ACP [cytosol]

104. R00462
   c141ACP [mitochondrion] -> c141ACP [cytosol]

105. R00463
   c160ACP [mitochondrion] -> c160ACP [cytosol]

106. R00464
   c161ACP [mitochondrion] -> c161ACP [cytosol]

107. R00465
   c180ACP [mitochondrion] -> c180ACP [cytosol]

108. R00466
   c181ACP [mitochondrion] -> c181ACP [cytosol]

109. R00475
   ATP C10H12N5O13P3 [peroxisome] + c140coa [cytosol] + H2O [peroxisome] -> ADP C10H12N5O10P2 [peroxisome] + c140coa [peroxisome] + H+ [peroxisome] + Phosphate [peroxisome]

110. R00476
   ATP C10H12N5O13P3 [peroxisome] + c141coa [cytosol] + H2O [peroxisome] -> ADP C10H12N5O10P2 [peroxisome] + c141coa [peroxisome] + H+ [peroxisome] + Phosphate [peroxisome]

111. R00477
   ATP C10H12N5O13P3 [peroxisome] + c160coa [cytosol] + H2O [peroxisome] -> ADP C10H12N5O10P2 [peroxisome] + H+ [peroxisome] + c160coa [peroxisome] + Phosphate [peroxisome]

112. R00478
   ATP C10H12N5O13P3 [peroxisome] + H2O [peroxisome] + c161coa [cytosol] -> ADP C10H12N5O10P2 [peroxisome] + H+ [peroxisome] + c161coa [peroxisome] + Phosphate [peroxisome]

113. R00479
   ATP C10H12N5O13P3 [peroxisome] + H2O [peroxisome] + c180coa [cytosol] -> ADP C10H12N5O10P2 [peroxisome] + H+ [peroxisome] + Phosphate [peroxisome] + c180coa [peroxisome]

114. R00480
   ATP C10H12N5O13P3 [peroxisome] + H2O [peroxisome] + c181coa [cytosol] -> ADP C10H12N5O10P2 [peroxisome] + H+ [peroxisome] + Phosphate [peroxisome] + c181coa [peroxisome]

115. R00495
   FMN C17H19N4O9P [mitochondrion] + FAD [cytosol] -> FMN C17H19N4O9P [cytosol] + FAD [mitochondrion]

116. R00546
   Formate [mitochondrion] -> Formate [cytosol]

117. R00533
   Ubiquinone 6 C39H58O4 [mitochondrion] + H+ [cytosol] + Formate [cytosol] -> CO2 [cytosol] + Ubiquinol 6 C39H60O4 [mitochondrion]

118. R00549
   Farnesyl diphosphate [cytosol] <-> Farnesyl diphosphate [mitochondrion]

119. R00580
   D-Glucose 6-phosphate [cytosol] <-> D-Glucose 6-phosphate [endoplasmic reticulum]

120. R00587
   Glycolaldehyde [cytosol] <-> Glycolaldehyde [mitochondrion]

121. R00594
   GDP-D-mannose [cytosol] + GMP C10H12N5O8P [Golgi apparatus] -> GDP-D-mannose [Golgi apparatus] + GMP C10H12N5O8P [cytosol]

122. R00595
   GDP C10H12N5O11P2 [Golgi apparatus] + H+ [cytosol] <-> GDP C10H12N5O11P2 [cytosol] + H+ [Golgi apparatus]

123. R00596
   GDP C10H12N5O11P2 [cytosol] <-> GDP C10H12N5O11P2 [nucleus]

124. R00605
   amy [cytosol] -> amy [vacuole]

125. R00609
   glcD [cytosol] <-> glcD [vacuole]

126. R00629
   H+ [vacuole] + gluL [vacuole] -> H+ [cytosol] + gluL [cytosol]

127. R00634
   Glyoxylate [cytosol] <-> Glyoxylate [peroxisome]

128. R00636
   Glycerol 3-phosphate [cytosol] -> Glycerol 3-phosphate [mitochondrion]

129. R00644
   Glycine [cytosol] + H+ [cytosol] <-> Glycine [mitochondrion] + H+ [mitochondrion]

130. R00653
   H+ [cytosol] + Guanosine [cytosol] <-> H+ [mitochondrion] + Guanosine [mitochondrion]

131. R00659
   ATP C10H12N5O13P3 [vacuole] + H2O [vacuole] + Reduced glutathione [cytosol] -> ADP C10H12N5O10P2 [vacuole] + Reduced glutathione [vacuole] + H+ [vacuole] + Phosphate [vacuole]

132. R00666
   GDP C10H12N5O11P2 [mitochondrion] + GTP C10H12N5O14P3 [cytosol] + H+ [cytosol] -> GTP C10H12N5O14P3 [mitochondrion] + H+ [mitochondrion] + GDP C10H12N5O11P2 [cytosol]

133. R00670
   Guanine [cytosol] <-> Guanine [mitochondrion]

134. R00671
   H2O2 [cytosol] <-> H2O2 [nucleus]

135. R00673
   H2O [cytosol] <-> H2O [endoplasmic reticulum]

136. R00674
   H2O [cytosol] <-> H2O [mitochondrion]

137. R00675
   H2O [nucleus] <-> H2O [cytosol]

138. R00676
   H2O [cytosol] <-> H2O [peroxisome]

139. R00677
   H2O [cytosol] <-> H2O [vacuole]

140. R00691
   Bicarbonate [cytosol] <-> Bicarbonate [nucleus]

141. R00693
   H+ [cytosol] + hcysL [cytosol] <-> H+ [peroxisome] + hcysL [peroxisome]

142. R00702
   All trans Hexaprenyl diphosphate C30H49O7P2 [cytosol] <-> All trans Hexaprenyl diphosphate C30H49O7P2 [mitochondrion]

143. R00705
   H+ [mitochondrion] + hisL [mitochondrion] <-> H+ [cytosol] + hisL [cytosol]

144. R00707
   H+ [vacuole] + hisL [cytosol] -> H+ [cytosol] + hisL [vacuole]

145. R00715
   Hydroxymethylglutaryl CoA C27H39N7O20P3S [cytosol] <-> Hydroxymethylglutaryl CoA C27H39N7O20P3S [mitochondrion]

146. R00732
   Isoamyl alcohol C5H12O [cytosol] <-> Isoamyl alcohol C5H12O [mitochondrion]

147. R00742
   Indole 3 acetaldehyde C10H9NO [cytosol] <-> Indole 3 acetaldehyde C10H9NO [mitochondrion]

148. R00751
   ileL [mitochondrion] -> ileL [cytosol]

149. R00747
   H+ [vacuole] + ileL [cytosol] -> H+ [cytosol] + ileL [vacuole]

150. R00748
   H+ [vacuole] + ileL [vacuole] -> H+ [cytosol] + ileL [cytosol]

151. R00755
   Indole 3 acetate C10H8NO2 [cytosol] <-> Indole 3 acetate C10H8NO2 [mitochondrion]

152. R00757
   Indole 3 ethanol C10H11NO [cytosol] <-> Indole 3 ethanol C10H11NO [mitochondrion]

153. R00763
   Isopentenyl diphosphate [cytosol] <-> Isopentenyl diphosphate [mitochondrion]

154. R00778
   Lcystin [vacuole] + H+ [vacuole] -> Lcystin [cytosol] + H+ [cytosol]

155. R00788
   H+ [cytosol] + lacL [cytosol] <-> H+ [mitochondrion] + lacL [mitochondrion]

156. R00793
   lysL [cytosol] + H+ [cytosol] <-> lysL [mitochondrion] + H+ [mitochondrion]

157. R00795
   lysL [cytosol] + H+ [vacuole] -> lysL [vacuole] + H+ [cytosol]

158. R00804
   Mannan C6H10O5 [cytosol] <-> Mannan C6H10O5 [endoplasmic reticulum]

159. R00821
   metL [mitochondrion] + H+ [mitochondrion] <-> metL [cytosol] + H+ [cytosol]

160. R00836
   1D myo Inositol 1 4 5 trisphosphate C6H9O15P3 [cytosol] <-> 1D myo Inositol 1 4 5 trisphosphate C6H9O15P3 [nucleus]

161. R00839
   Myo-Inositol hexakisphosphate [cytosol] <-> Myo-Inositol hexakisphosphate [nucleus]

162. R00852
   Ubiquinone 6 C39H58O4 [mitochondrion] + H+ [cytosol] + NADH [cytosol] -> Ubiquinol 6 C39H60O4 [mitochondrion] + NAD+ [cytosol]

163. R00863
   NAD+ [nucleus] <-> NAD+ [cytosol]

164. R00885
   Ammonium [cytosol] <-> Ammonium [mitochondrion]

165. R00886
   Ammonium [cytosol] <-> Ammonium [nucleus]

166. R00887
   Ammonium [cytosol] <-> Ammonium [peroxisome]

167. R00890
   H+ [cytosol] + NMN C11H14N2O8P [cytosol] <-> H+ [mitochondrion] + NMN C11H14N2O8P [mitochondrion]

168. R00915
   O2 [cytosol] <-> O2 [endoplasmic reticulum]

169. R00916
   O2 [cytosol] <-> O2 [mitochondrion]

170. R00918
   H+ [cytosol] + Oxaloacetate [cytosol] <-> H+ [mitochondrion] + Oxaloacetate [mitochondrion]

171. R00934
   H+ [cytosol] + Ornithine [mitochondrion] <-> Ornithine [cytosol] + H+ [mitochondrion]

172. R00939
   Oxaloglutarate C7H5O7 [cytosol] + 2-Oxoglutarate [mitochondrion] <-> Oxaloglutarate C7H5O7 [mitochondrion] + 2-Oxoglutarate [cytosol]

173. R00180
   H+ [cytosol] + 2-Oxoglutarate [cytosol] <-> 2-Oxoglutarate [nucleus] + H+ [nucleus]

174. R00181
   2-Oxoglutarate [cytosol] <-> 2-Oxoglutarate [peroxisome]

175. R00943
   Phenylacetaldehyde [cytosol] <-> Phenylacetaldehyde [mitochondrion]

176. R00944
   Pantetheine 4'-phosphate [cytosol] <-> Pantetheine 4'-phosphate [mitochondrion]

177. R00946
   pantR [cytosol] <-> pantR [mitochondrion]

178. R00947
   Adenosine 3',5'-bisphosphate [cytosol] <-> Adenosine 3',5'-bisphosphate [mitochondrion]

179. R00954
   All trans Pentaprenyl diphosphate C25H41O7P2 [cytosol] <-> All trans Pentaprenyl diphosphate C25H41O7P2 [mitochondrion]

180. R00971
   H+ [mitochondrion] + pheL [mitochondrion] <-> pheL [cytosol] + H+ [cytosol]

181. R00976
   H+ [cytosol] + Phosphate [cytosol] <-> H+ [mitochondrion] + Phosphate [mitochondrion]

182. R00977
   H+ [cytosol] + Phosphate [cytosol] <-> Phosphate [nucleus] + H+ [nucleus]

183. R00978
   H+ [cytosol] + Phosphate [cytosol] <-> H+ [peroxisome] + Phosphate [peroxisome]

184. R00980
   H+ [cytosol] + Phosphate [cytosol] <-> H+ [vacuole] + Phosphate [vacuole]

185. R01006
   Protoporphyrinogen IX [cytosol] <-> Protoporphyrinogen IX [mitochondrion]

186. R01018
   proL [cytosol] <-> proL [mitochondrion]

187. R01021
   5-Phospho-alpha-D-ribose 1-diphosphate [cytosol] <-> 5-Phospho-alpha-D-ribose 1-diphosphate [mitochondrion]

188. R01025
   Phytosphingosine 1 phosphate C18H39NO6P [cytosol] -> Phytosphingosine 1 phosphate C18H39NO6P [endoplasmic reticulum]

189. R01064
   Quinolinate [cytosol] <-> Quinolinate [mitochondrion]

190. R01071
   Riboflavin C17H20N4O6 [cytosol] <-> Riboflavin C17H20N4O6 [mitochondrion]

191. R01098
   H+ [cytosol] + serL [cytosol] <-> H+ [mitochondrion] + serL [mitochondrion]

192. R01112
   Sphinganine 1 phosphate C18H39NO5P [cytosol] -> Sphinganine 1 phosphate C18H39NO5P [endoplasmic reticulum]

193. R01120
   S Squalene 2 3 epoxide C30H50O [endoplasmic reticulum] <-> S Squalene 2 3 epoxide C30H50O [cytosol]

194. R01124
   Squalene C30H50 [cytosol] <-> Squalene C30H50 [endoplasmic reticulum]

195. R01140
   ATP C10H12N5O13P3 [vacuole] + H2O [vacuole] + Taurocholic acid C26H45NO7S [cytosol] -> ADP C10H12N5O10P2 [vacuole] + H+ [vacuole] + Taurocholic acid C26H45NO7S [vacuole] + Phosphate [vacuole]

196. R01151
   Thiamine diphosphate [cytosol] -> Thiamine diphosphate [mitochondrion]

197. R01158
   thrL [cytosol] + H+ [cytosol] <-> thrL [mitochondrion] + H+ [mitochondrion]

198. R01174
   TRDox [cytosol] <-> TRDox [peroxisome]

199. R01175
   TRDrd [cytosol] <-> TRDrd [peroxisome]

200. R01182
   H+ [cytosol] + Trehalose [cytosol] <-> Trehalose [Golgi apparatus] + H+ [Golgi apparatus]

201. R01185
   H+ [cytosol] + trpL [cytosol] <-> trpL [mitochondrion] + H+ [mitochondrion]

202. R01203
   UDPgalactose [cytosol] -> UDPgalactose [Golgi apparatus]

203. R01221
   UTP C9H11N2O15P3 [cytosol] + 2 H+ [cytosol] + UMP C9H11N2O9P [mitochondrion] -> 2 H+ [mitochondrion] + UMP C9H11N2O9P [cytosol] + UTP C9H11N2O15P3 [mitochondrion]

204. R01207
   UMP C9H11N2O9P [cytosol] <-> UMP C9H11N2O9P [nucleus]

205. R01222
   valL [cytosol] + H+ [cytosol] <-> valL [mitochondrion] + H+ [mitochondrion]

206. R01248
   pa [cytosol] <-> pa [mitochondrion]

207. R01250
   pe [cytosol] <-> pe [Golgi apparatus]

208. R01251
   pe [cytosol] <-> pe [mitochondrion]

209. R01273
   ps [cytosol] <-> ps [Golgi apparatus]

210. R01274
   ps [cytosol] <-> ps [mitochondrion]

211. R01275
   ptd1ino [cytosol] <-> ptd1ino [nucleus]

212. R01276
   ptd4ino [cytosol] <-> ptd4ino [nucleus]

213. R01282
   6.8 ATP C10H12N5O13P3 [cytosol] + 2.902 a_13BDglcn [cytosol] -> 6.8 ADP C10H12N5O10P2 [cytosol] + CARBOHYDRATE + 6.8 Phosphate [cytosol]

214. R01284
   0.324 pa [cytosol] + 0.1 pc [cytosol] + 0.038 ps [cytosol] + 0.1 pe [cytosol] + 0.229 ptd1ino [cytosol] -> PHOSPHOLIPID

215. R01285
   1.85 ATP C10H12N5O13P3 [cytosol] + 0.826 GTP C10H12N5O14P3 [cytosol] + 0.662 UTP C9H11N2O15P3 [cytosol] + 1.031 CTP C9H12N3O14P3 [cytosol] -> 1.85 ADP C10H12N5O10P2 [cytosol] + 1.85 Phosphate [cytosol] + RNA

216. R01286
   4.4 ATP C10H12N5O13P3 [cytosol] + 0.666 DCTP C9H12N3O13P3 [cytosol] + 0.946 DATP C10H12N5O12P3 [cytosol] + 0.666 DGTP C10H12N5O13P3 [cytosol] + 0.645 DTTP C10H13N2O14P3 [cytosol] -> DNA + 4.4 ADP C10H12N5O10P2 [cytosol] + 4.4 Phosphate [cytosol]

217. R01295
   Glyceraldehyde 3-phosphate [peroxisome] -> Glyceraldehyde 3-phosphate [cytosol]

218. R01296
   Dihydroxyacetone [peroxisome] -> Dihydroxyacetone [cytosol]

219. R01297
   xu5p [cytosol] -> xu5p [peroxisome]

220. R01298
   Formaldehyde [peroxisome] -> Formaldehyde [cytosol]

221. R00012
   malL [cytosol] + Phosphate [mitochondrion] <-> malL [mitochondrion] + Phosphate [cytosol]

222. R00321
   malL [mitochondrion] + Citrate [cytosol] <-> malL [cytosol] + Citrate [mitochondrion]

223. R00323
   Phosphoenolpyruvate [mitochondrion] + Citrate [cytosol] <-> Phosphoenolpyruvate [cytosol] + Citrate [mitochondrion]

224. R00324
   Isocitrate [mitochondrion] + Citrate [cytosol] <-> Citrate [mitochondrion] + Isocitrate [cytosol]

225. R00325
   Isocitrate [peroxisome] + Citrate [cytosol] <-> Citrate [peroxisome] + Isocitrate [cytosol]

226. R00322
   malL [cytosol] + Citrate [peroxisome] <-> malL [peroxisome] + Citrate [cytosol]

227. R00799
   malL [peroxisome] + Oxaloacetate [cytosol] <-> malL [cytosol] + Oxaloacetate [peroxisome]

228. R00028
   O2 [mitochondrion] + 6 H+ [mitochondrion] + 4 Ferrocytochrome c C42H53FeN8O6S2 [mitochondrion] -> 6 H+ [cytosol] + 2 H2O [mitochondrion] + 4 Ferricytochrome c C42H52FeN8O6S2 [mitochondrion]

229. R00352
   Ubiquinol 6 C39H60O4 [mitochondrion] + 1.5 H+ [mitochondrion] + 2 Ferricytochrome c C42H52FeN8O6S2 [mitochondrion] -> Ubiquinone 6 C39H58O4 [mitochondrion] + 1.5 H+ [cytosol] + 2 Ferrocytochrome c C42H53FeN8O6S2 [mitochondrion]

230. R00403
   lacD [cytosol] + 2 Ferricytochrome c C42H52FeN8O6S2 [mitochondrion] -> Pyruvate [cytosol] + 2 Ferrocytochrome c C42H53FeN8O6S2 [mitochondrion]

231. R00786
   2 Ferricytochrome c C42H52FeN8O6S2 [mitochondrion] + lacL [cytosol] -> Pyruvate [cytosol] + 2 Ferrocytochrome c C42H53FeN8O6S2 [mitochondrion]

232. R00252
   asnL [cytosol] + H+ [cytosol] <-> asnL [mitochondrion] + H+ [mitochondrion]

233. R00254
   asnL [cytosol] + H+ [vacuole] -> asnL [vacuole] + H+ [cytosol]

234. R00255
   asnL [vacuole] + H+ [vacuole] -> asnL [cytosol] + H+ [cytosol]

235. R00535
   Fe2+ [cytosol] -> Fe2+ [mitochondrion]

236. R00537
   Fe2+ [mitochondrion] -> Fe2+ [cytosol]

237. R00547
   Fumarate [cytosol] + FADH2 [mitochondrion] -> Succinate [cytosol] + FAD [mitochondrion]

238. R01128
   Succinate [cytosol] + Phosphate [mitochondrion] -> Succinate [mitochondrion] + Phosphate [cytosol]

239. R01132
   Succinate [cytosol] + Fumarate [mitochondrion] -> Succinate [mitochondrion] + Fumarate [cytosol]

240. R00611
   H+ [cytosol] + glnL [cytosol] <-> H+ [nucleus] + glnL [nucleus]

241. R00613
   H+ [vacuole] + glnL [cytosol] -> H+ [cytosol] + glnL [vacuole]

242. R00614
   H+ [vacuole] + glnL [vacuole] -> H+ [cytosol] + glnL [cytosol]

243. R00780
   leuL [cytosol] + H+ [vacuole] -> leuL [vacuole] + H+ [cytosol]

244. R00781
   leuL [vacuole] + H+ [vacuole] -> leuL [cytosol] + H+ [cytosol]

245. R01192
   H+ [cytosol] + tyrL [cytosol] <-> H+ [mitochondrion] + tyrL [mitochondrion]

246. R01193
   H+ [cytosol] + tyrL [cytosol] <-> tyrL [peroxisome] + H+ [peroxisome]

247. R01195
   H+ [vacuole] + tyrL [cytosol] -> tyrL [vacuole] + H+ [cytosol]

248. R01196
   tyrL [vacuole] + H+ [vacuole] -> H+ [cytosol] + tyrL [cytosol]

Subsystem: Transport